AGORA2 Escherichia coli PA13: Others
Organism: Escherichia coli PA13
4 reactions and 4 genes.

1. Carnityl-CoA dehydratse (CRNCDH), EC 4.2.1.149
   L-Carnitinyl-CoA <=> crotonobetainyl-CoA + Water  (cytosol)
   Genes: BC07_RS00730

2. 2,3-dihydroxybenzoate adenylate synthase (DHBS), EC 2.7.7.58
   2,3-Dihydroxybenzoate + ATP + proton => (2,3-Dihydroxybenzoyl)adenylate + Diphosphate  (cytosol)
   Genes: BC07_RS20805

3. NADPH protein-disulfide oxidoreductase (PRODTHLOX)
   Nicotinamide adenine dinucleotide phosphate + Protein dithiol <=> proton + Nicotinamide adenine dinucleotide phosphate - reduced + Protein disulfide  (cytosol)
   Genes: BC07_RS02035

4. Peptide-methionine thioredoxin-disulfide S-oxidoreductase (TRDOXOX)
   Water + Peptide-L-methionine + Oxidized thioredoxin <=> Peptide-L-methionine (R)-S-oxide + Reduced thioredoxin  (cytosol)
   Genes: BC07_RS14685

Genes: BC07_RS00730, BC07_RS20805, BC07_RS02035, BC07_RS14685